reductive glycine pathway of autotrophic CO2 fixation in Isoalcanivorax pacificus
Subsystem of Alcanivorax-pacificus (paromita98/RECONSTRUCTION-OF-GENOME-SCALE-METABOLIC-MODEL), a genome-scale metabolic model of Isoalcanivorax pacificus. It holds 10 reactions and 4 genes.

1. Acetate:CoA ligase (AMP-forming) (rxn00175_c0), EC 6.2.1.1
   ATP + CoA + Acetate → PPi + H+ + AMP + Acetyl-CoA  (cytosol)
   Genes: NZ_CP004387_1_3467316_3469235 or NZ_CP004387_1_3580143_3582077
   KEGG R00235; MetaNetX MNXR95413

2. pyruvate ferredoxin oxidoreductase (rxn05938_c0), EC 1.2.7.1, 1.2.7.2
   H+ + CO2 + Acetyl-CoA + 2 Reducedferredoxin ⇌ Pyruvate + CoA + 2 Oxidizedferredoxin  (cytosol)

3. PDH2 (rxn10951_c0), EC 1.2.7.1, 1.2.7.2
   2 H+ + Pyruvate + CoA + FMN → CO2 + Acetyl-CoA + FMNH2  (cytosol)

4. 2-oxobutanoate:ferredoxin 2-oxidoreductase (CoA-propionylating) (rxn05940_c0), EC 1.2.7.1, 1.2.7.2
   CoA + 2-Oxobutyrate + 2 Oxidizedferredoxin → H+ + CO2 + Propionyl-CoA + 2 Reducedferredoxin  (cytosol)

5. ATP:acetate phosphotransferase (rxn00225_c0), EC 2.7.2.15, 2.7.2.1
   ATP + Acetate ⇌ ADP + Acetylphosphate  (cytosol)
   Genes: NZ_CP004387_1_867508_866345
   KEGG R00315; MetaNetX MNXR95269

6. ATP:acetate adenylyltransferase (rxn00226_c0), EC 6.2.1.1
   ATP + Acetate → PPi + Acetyl adenylate  (cytosol)
   Genes: NZ_CP004387_1_3467316_3469235 or NZ_CP004387_1_3580143_3582077
   KEGG R00316; MetaNetX MNXR105307

7. acetyl adenylate:CoA acetyltransferase (rxn00176_c0), EC 6.2.1.1
   CoA + Acetyl adenylate → H+ + AMP + Acetyl-CoA  (cytosol)
   Genes: NZ_CP004387_1_3467316_3469235 or NZ_CP004387_1_3580143_3582077
   KEGG R00236; MetaNetX MNXR105304

8. Formate:tetrahydrofolate ligase (ADP-forming) (rxn00690_c0), EC 6.3.4.3
   ATP + Formate + Tetrahydrofolate → Phosphate + ADP + 10-Formyltetrahydrofolate  (cytosol)
   KEGG R00943; MetaNetX MNXR99672

9. 5,10-Methenyltetrahydrofolate 5-hydrolase(decyclizing) (rxn01211_c0), EC 3.5.4.9
   H2O + 5-10-Methenyltetrahydrofolate ⇌ H+ + 10-Formyltetrahydrofolate  (cytosol)
   Genes: NZ_CP004387_1_2198625_2199458
   KEGG R01655; MetaNetX MNXR101748

10. 5,10-methylenetetrahydrofolate:NADP+ oxidoreductase (rxn00907_c0), EC 1.5.1.5
   NADP + 5-10-Methylenetetrahydrofolate ⇌ NADPH + 5-10-Methenyltetrahydrofolate  (cytosol)
   Genes: NZ_CP004387_1_2198625_2199458
   KEGG R01220; MetaNetX MNXR101749

Genes: NZ_CP004387_1_3467316_3469235, NZ_CP004387_1_3580143_3582077, NZ_CP004387_1_867508_866345, NZ_CP004387_1_2198625_2199458